One subsystem of AGORA2 Helicobacter pylori UM007, a genome-scale metabolic model of Helicobacter pylori UM007, version 2.01: 8 reactions and 5 genes.
Reactions are grouped by the subsystem they have in other AGORA2 strains.

1. (5-Glutamyl)-peptide:amino-acid 5-glutamyltransferase, EC 2.3.2.2
   L-3-Cyanoalanine + L-glutamate + proton <=> gamma-Glutamyl-beta-cyanoalanine + Water  (cytoplasm)
   Genes: H266_RS0107190

2. (5-Glutamyl)-peptide:amino-acid 5-glutamyltransferase, EC 2.3.2.2
   L-3-Cyanoalanine + L-glutamate + 2 proton => gamma-Glutamyl-3-aminopropiononitrile + Carbon dioxide + Water  (cytoplasm)
   Genes: H266_RS0107190

3. Alanyl Aminopeptidase (Cys-Gly), EC 3.4.11.1, 3.4.11.2, 3.4.11.23, 3.4.13.-, 3.4.13.18
   L-cysteinylglycine + Water => L-cysteine + Glycine  (cytoplasm)
   Genes: H266_RS0103585 or H266_RS0107580

4. Gamma-Glutamylcysteine Synthetase, EC 6.3.2.2
   ATP + L-cysteine + L-glutamate => ADP + gamma-L-Glutamyl-L-cysteine + proton + hydrogenphosphate  (cytoplasm)

5. Glutathione Synthetase, EC 6.3.2.3
   ATP + gamma-L-Glutamyl-L-cysteine + Glycine => ADP + Reduced glutathione + proton + hydrogenphosphate  (cytoplasm)

6. Glutathione:poly(4-glutamyl-cysteinyl)glycine 4-glutamylcysteinyltransferase
   (gamma-Glutamylcysteine)n-glycine + Reduced glutathione <=> [Glu(-Cys)]n+1-Gly + Glycine  (cytoplasm)
   Genes: WP_024116208.1

7. Gamma-glutamyltransferase, EC 2.3.2.2
   L-cysteinylglycine + L-glutamate => Reduced glutathione + Water  (cytoplasm)
   Genes: H266_RS0107190

8. trypanothione:hydroperoxide oxidoreductase
   N1,N8-Bis(glutathionyl)spermidine + Hydroperoxide <=> Water + ROH + Trypanothione disulfide  (cytoplasm)
   Genes: WP_000412952.1

Genes: H266_RS0107190, H266_RS0103585, H266_RS0107580, WP_024116208.1, WP_000412952.1

Subsystem: Glutathione metabolism